Tepidimicrobiaceae_MAG_11_testmultiplegenomes (TheMEMOLab/SalmonMicrobialGenomeAtlas_SMGA): Propanoate metabolism
Organism: an organism or community that the file does not name
3 reactions and 3 genes.
The model file names no subsystems; reactions are grouped by the subsystem or pathway that their identifiers have in BiGG, VMH, KEGG or MetaCyc, so a group may be only a fragment of its pathway.

reaction | equation | compartment | EC | gene rule | PMID
R_rxn00672: S methylmalonyl CoA carboxy lyase propanoyl CoA forming | H+ + mmcoa_S -> CO2 + Propanoyl-CoA | cytosol | 4.1.1.41, 4.1.1.94, 7.2.4.3 | Tepidimicrobiaceae_MAG_11__testmultiplegenomes.RAST.CDS.1464 | -
R_rxn00748: glycerone phosphate phosphate lyase methylglyoxal forming | Dihydroxyacetone phosphate -> Phosphate + Methylglyoxal | cytosol | 4.2.3.3 | Tepidimicrobiaceae_MAG_11__testmultiplegenomes.RAST.CDS.1019 | -
R_rxn01710: Propane 1 3 diol NAD plus 1 oxidoreductase | H+ + NADH + Propanal <-> NAD+ + 1-Propanol | cytosol | 1.1.1.1, 1.1.1.202 | Tepidimicrobiaceae_MAG_11__testmultiplegenomes.RAST.CDS.1504 | -

Genes: Tepidimicrobiaceae_MAG_11__testmultiplegenomes.RAST.CDS.1464, Tepidimicrobiaceae_MAG_11__testmultiplegenomes.RAST.CDS.1019, Tepidimicrobiaceae_MAG_11__testmultiplegenomes.RAST.CDS.1504